Alternate Carbon, Ascorbate and Aldarate Metabolism in an organism or community that the file does not name
Subsystem of SyringaeB728a (uditakankananonononono/mega27-02-virtual-cell), a genome-scale metabolic model of an organism or community that the file does not name. It holds 5 reactions and 4 genes.
The model file names no subsystems; reactions are grouped by the subsystem or pathway that their identifiers have in BiGG, VMH, KEGG or MetaCyc, so a group may be only a fragment of its pathway.

- 5-Dehydro-4-deoxy-D-glucarate + H+ -> 2 5 Dioxopentanoate + CO2 + H2O in the cytosol. 5 dehydro 4 deoxyglucarate dehydratase   decarboxylating, encoded by Psyr_4227.
- 2 5 Dioxopentanoate + H2O + NADP+ <-> 2-Oxoglutarate + 2 H+ + NADPH in the cytosol. Ketoglutarate semialdehyde dehydrogenase, encoded by Psyr_3157.
- 2,5-diketo-D-gluconate + H+ + NADPH -> 2-Dehydro-D-gluconate + NADP+ in the cytosol. 2 5 diketo D gluconate reductase, encoded by Psyr_3050.
- D-Galacturonate + H2O + NAD+ <-> D-Galactarate + 2 H+ + NADH in the cytosol. Galacturonate dehydrogenase, encoded by Psyr_0902.
- D-Glucuronate + H2O + NAD+ <-> D-Glucarate + 2 H+ + NADH in the cytosol. Glucoronate dehydrogenase, encoded by Psyr_0902.